One subsystem of ecModel_batch_improved (Yeast-Species-GEMs, ec_yHMPu5000034710_Kluyveromyces_dobzhanskii_GEM), a genome-scale metabolic model of an organism that the file does not name: 907 reactions and 36 genes (part 3 of 8).

233. PE phospholipase B (1-16:1, 2-16:1), cell envelope (No1)
   H2O [cell envelope] + phosphatidylethanolamine (1-16:1, 2-16:1) [cell envelope] + 1.4065e-07 prot_A0A0A8L1Q5 [cytoplasm] → H+ [cell envelope] + palmitoleate [cell envelope] + 1-acylglycerophosphoethanolamine (16:1) [cell envelope]
   Genes: A0A0A8L1Q5_9SACH

234. LPE phospholipase B (16:1), cell envelope (No1)
   H2O [cell envelope] + 1-acylglycerophosphoethanolamine (16:1) [cell envelope] + 1.4065e-07 prot_A0A0A8L1Q5 [cytoplasm] → H+ [cell envelope] + palmitoleate [cell envelope] + sn-glycero-3-phosphoethanolamine [cell envelope]
   Genes: A0A0A8L1Q5_9SACH

235. PE phospholipase B (1-18:0, 2-16:1), cell envelope (No1)
   H2O [cell envelope] + phosphatidylethanolamine (1-18:0, 2-16:1) [cell envelope] + 1.4065e-07 prot_A0A0A8L1Q5 [cytoplasm] → H+ [cell envelope] + palmitoleate [cell envelope] + 1-acylglycerophosphoethanolamine (18:0) [cell envelope]
   Genes: A0A0A8L1Q5_9SACH

236. LPE phospholipase B (18:0), cell envelope (No1)
   H2O [cell envelope] + 1-acylglycerophosphoethanolamine (18:0) [cell envelope] + 1.4065e-07 prot_A0A0A8L1Q5 [cytoplasm] → H+ [cell envelope] + stearate [cell envelope] + sn-glycero-3-phosphoethanolamine [cell envelope]
   Genes: A0A0A8L1Q5_9SACH

237. PE phospholipase B (1-18:1, 2-16:1), cell envelope (No1)
   H2O [cell envelope] + phosphatidylethanolamine (1-18:1, 2-16:1) [cell envelope] + 1.4065e-07 prot_A0A0A8L1Q5 [cytoplasm] → H+ [cell envelope] + palmitoleate [cell envelope] + 1-acylglycerophosphoethanolamine (18:1) [cell envelope]
   Genes: A0A0A8L1Q5_9SACH

238. LPE phospholipase B (18:1), cell envelope (No1)
   H2O [cell envelope] + 1-acylglycerophosphoethanolamine (18:1) [cell envelope] + 1.4065e-07 prot_A0A0A8L1Q5 [cytoplasm] → H+ [cell envelope] + oleate [cell envelope] + sn-glycero-3-phosphoethanolamine [cell envelope]
   Genes: A0A0A8L1Q5_9SACH

239. PE phospholipase B (1-16:0, 2-18:1), cell envelope (No1)
   H2O [cell envelope] + phosphatidylethanolamine (1-16:0, 2-18:1) [cell envelope] + 1.4065e-07 prot_A0A0A8L1Q5 [cytoplasm] → H+ [cell envelope] + oleate [cell envelope] + 1-acylglycerophosphoethanolamine (16:0) [cell envelope]
   Genes: A0A0A8L1Q5_9SACH

240. PE phospholipase B (1-16:1, 2-18:1), cell envelope (No1)
   H2O [cell envelope] + phosphatidylethanolamine (1-16:1, 2-18:1) [cell envelope] + 1.4065e-07 prot_A0A0A8L1Q5 [cytoplasm] → H+ [cell envelope] + oleate [cell envelope] + 1-acylglycerophosphoethanolamine (16:1) [cell envelope]
   Genes: A0A0A8L1Q5_9SACH

241. PE phospholipase B (1-18:0, 2-18:1), cell envelope (No1)
   H2O [cell envelope] + phosphatidylethanolamine (1-18:0, 2-18:1) [cell envelope] + 1.4065e-07 prot_A0A0A8L1Q5 [cytoplasm] → H+ [cell envelope] + oleate [cell envelope] + 1-acylglycerophosphoethanolamine (18:0) [cell envelope]
   Genes: A0A0A8L1Q5_9SACH

242. PE phospholipase B (1-18:1, 2-18:1), cell envelope (No1)
   H2O [cell envelope] + phosphatidylethanolamine (1-18:1, 2-18:1) [cell envelope] + 1.4065e-07 prot_A0A0A8L1Q5 [cytoplasm] → H+ [cell envelope] + oleate [cell envelope] + 1-acylglycerophosphoethanolamine (18:1) [cell envelope]
   Genes: A0A0A8L1Q5_9SACH

243. PS phospholipase B (1-16:0, 2-16:1), cell envelope (No1)
   H2O [cell envelope] + phosphatidyl-L-serine (1-16:0, 2-16:1) [cell envelope] + 1.4065e-07 prot_A0A0A8L1Q5 [cytoplasm] → H+ [cell envelope] + palmitoleate [cell envelope] + 1-acylglycerophosphoserine (16:0) [cell envelope]
   Genes: A0A0A8L1Q5_9SACH

244. LPS phospholipase B (16:0), cell envelope (No1)
   H2O [cell envelope] + 1-acylglycerophosphoserine (16:0) [cell envelope] + 1.4065e-07 prot_A0A0A8L1Q5 [cytoplasm] → H+ [cell envelope] + palmitate [cell envelope] + sn-glycero-3-phosphoserine [cell envelope]
   Genes: A0A0A8L1Q5_9SACH

245. PS phospholipase B (1-16:1, 2-16:1), cell envelope (No1)
   H2O [cell envelope] + phosphatidyl-L-serine (1-16:1, 2-16:1) [cell envelope] + 1.4065e-07 prot_A0A0A8L1Q5 [cytoplasm] → H+ [cell envelope] + palmitoleate [cell envelope] + 1-acylglycerophosphoserine (16:1) [cell envelope]
   Genes: A0A0A8L1Q5_9SACH

246. LPS phospholipase B (16:1), cell envelope (No1)
   H2O [cell envelope] + 1-acylglycerophosphoserine (16:1) [cell envelope] + 1.4065e-07 prot_A0A0A8L1Q5 [cytoplasm] → H+ [cell envelope] + palmitoleate [cell envelope] + sn-glycero-3-phosphoserine [cell envelope]
   Genes: A0A0A8L1Q5_9SACH

247. PS phospholipase B (1-18:0, 2-16:1), cell envelope (No1)
   H2O [cell envelope] + phosphatidyl-L-serine (1-18:0, 2-16:1) [cell envelope] + 1.4065e-07 prot_A0A0A8L1Q5 [cytoplasm] → H+ [cell envelope] + palmitoleate [cell envelope] + 1-acylglycerophosphoserine (18:0) [cell envelope]
   Genes: A0A0A8L1Q5_9SACH

248. LPS phospholipase B (18:0), cell envelope (No1)
   H2O [cell envelope] + 1-acylglycerophosphoserine (18:0) [cell envelope] + 1.4065e-07 prot_A0A0A8L1Q5 [cytoplasm] → H+ [cell envelope] + stearate [cell envelope] + sn-glycero-3-phosphoserine [cell envelope]
   Genes: A0A0A8L1Q5_9SACH

249. PS phospholipase B (1-18:1, 2-16:1), cell envelope (No1)
   H2O [cell envelope] + phosphatidyl-L-serine (1-18:1, 2-16:1) [cell envelope] + 1.4065e-07 prot_A0A0A8L1Q5 [cytoplasm] → H+ [cell envelope] + palmitoleate [cell envelope] + 1-acylglycerophosphoserine (18:1) [cell envelope]
   Genes: A0A0A8L1Q5_9SACH

250. LPS phospholipase B (18:1), cell envelope (No1)
   H2O [cell envelope] + 1-acylglycerophosphoserine (18:1) [cell envelope] + 1.4065e-07 prot_A0A0A8L1Q5 [cytoplasm] → H+ [cell envelope] + oleate [cell envelope] + sn-glycero-3-phosphoserine [cell envelope]
   Genes: A0A0A8L1Q5_9SACH

251. PS phospholipase B (1-16:0, 2-18:1), cell envelope (No1)
   H2O [cell envelope] + phosphatidyl-L-serine (1-16:0, 2-18:1) [cell envelope] + 1.4065e-07 prot_A0A0A8L1Q5 [cytoplasm] → H+ [cell envelope] + oleate [cell envelope] + 1-acylglycerophosphoserine (16:0) [cell envelope]
   Genes: A0A0A8L1Q5_9SACH

252. PS phospholipase B (1-16:1, 2-18:1), cell envelope (No1)
   H2O [cell envelope] + phosphatidyl-L-serine (1-16:1, 2-18:1) [cell envelope] + 1.4065e-07 prot_A0A0A8L1Q5 [cytoplasm] → H+ [cell envelope] + oleate [cell envelope] + 1-acylglycerophosphoserine (16:1) [cell envelope]
   Genes: A0A0A8L1Q5_9SACH

253. PS phospholipase B (1-18:0, 2-18:1), cell envelope (No1)
   H2O [cell envelope] + phosphatidyl-L-serine (1-18:0, 2-18:1) [cell envelope] + 1.4065e-07 prot_A0A0A8L1Q5 [cytoplasm] → H+ [cell envelope] + oleate [cell envelope] + 1-acylglycerophosphoserine (18:0) [cell envelope]
   Genes: A0A0A8L1Q5_9SACH

254. PS phospholipase B (1-18:1, 2-18:1), cell envelope (No1)
   H2O [cell envelope] + phosphatidyl-L-serine (1-18:1, 2-18:1) [cell envelope] + 1.4065e-07 prot_A0A0A8L1Q5 [cytoplasm] → H+ [cell envelope] + oleate [cell envelope] + 1-acylglycerophosphoserine (18:1) [cell envelope]
   Genes: A0A0A8L1Q5_9SACH

255. PI phospholipase B (1-16:0, 2-16:1), cell envelope (No1)
   1-phosphatidyl-1D-myo-inositol (1-16:0, 2-16:1) [cell envelope] + H2O [cell envelope] + 1.4065e-07 prot_A0A0A8L1Q5 [cytoplasm] → H+ [cell envelope] + palmitoleate [cell envelope] + 1-acylglycerophosphoinositol (16:0) [cell envelope]
   Genes: A0A0A8L1Q5_9SACH

256. LPI phospholipase B (16:0), cell envelope (No1)
   H2O [cell envelope] + 1-acylglycerophosphoinositol (16:0) [cell envelope] + 1.4065e-07 prot_A0A0A8L1Q5 [cytoplasm] → H+ [cell envelope] + palmitate [cell envelope] + 1-(sn-glycero-3-phospho)-1D-myo-inositol [cell envelope]
   Genes: A0A0A8L1Q5_9SACH

257. PI phospholipase B (1-16:1, 2-16:1), cell envelope (No1)
   1-phosphatidyl-1D-myo-inositol (1-16:1, 2-16:1) [cell envelope] + H2O [cell envelope] + 1.4065e-07 prot_A0A0A8L1Q5 [cytoplasm] → H+ [cell envelope] + palmitoleate [cell envelope] + 1-acylglycerophosphoinositol (16:1) [cell envelope]
   Genes: A0A0A8L1Q5_9SACH

258. LPI phospholipase B (16:1), cell envelope (No1)
   H2O [cell envelope] + 1-acylglycerophosphoinositol (16:1) [cell envelope] + 1.4065e-07 prot_A0A0A8L1Q5 [cytoplasm] → H+ [cell envelope] + palmitoleate [cell envelope] + 1-(sn-glycero-3-phospho)-1D-myo-inositol [cell envelope]
   Genes: A0A0A8L1Q5_9SACH

259. PI phospholipase B (1-18:0, 2-16:1), cell envelope (No1)
   1-phosphatidyl-1D-myo-inositol (1-18:0, 2-16:1) [cell envelope] + H2O [cell envelope] + 1.4065e-07 prot_A0A0A8L1Q5 [cytoplasm] → H+ [cell envelope] + palmitoleate [cell envelope] + 1-acylglycerophosphoinositol (18:0) [cell envelope]
   Genes: A0A0A8L1Q5_9SACH

260. LPI phospholipase B (18:0), cell envelope (No1)
   H2O [cell envelope] + 1-acylglycerophosphoinositol (18:0) [cell envelope] + 1.4065e-07 prot_A0A0A8L1Q5 [cytoplasm] → H+ [cell envelope] + stearate [cell envelope] + 1-(sn-glycero-3-phospho)-1D-myo-inositol [cell envelope]
   Genes: A0A0A8L1Q5_9SACH

261. PI phospholipase B (1-18:1, 2-16:1), cell envelope (No1)
   1-phosphatidyl-1D-myo-inositol (1-18:1, 2-16:1) [cell envelope] + H2O [cell envelope] + 1.4065e-07 prot_A0A0A8L1Q5 [cytoplasm] → H+ [cell envelope] + palmitoleate [cell envelope] + 1-acylglycerophosphoinositol (18:1) [cell envelope]
   Genes: A0A0A8L1Q5_9SACH

262. LPI phospholipase B (18:1), cell envelope (No1)
   H2O [cell envelope] + 1-acylglycerophosphoinositol (18:1) [cell envelope] + 1.4065e-07 prot_A0A0A8L1Q5 [cytoplasm] → H+ [cell envelope] + oleate [cell envelope] + 1-(sn-glycero-3-phospho)-1D-myo-inositol [cell envelope]
   Genes: A0A0A8L1Q5_9SACH

263. PI phospholipase B (1-16:0, 2-18:1), cell envelope (No1)
   1-phosphatidyl-1D-myo-inositol (1-16:0, 2-18:1) [cell envelope] + H2O [cell envelope] + 1.4065e-07 prot_A0A0A8L1Q5 [cytoplasm] → H+ [cell envelope] + oleate [cell envelope] + 1-acylglycerophosphoinositol (16:0) [cell envelope]
   Genes: A0A0A8L1Q5_9SACH

264. PI phospholipase B (1-16:1, 2-18:1), cell envelope (No1)
   1-phosphatidyl-1D-myo-inositol (1-16:1, 2-18:1) [cell envelope] + H2O [cell envelope] + 1.4065e-07 prot_A0A0A8L1Q5 [cytoplasm] → H+ [cell envelope] + oleate [cell envelope] + 1-acylglycerophosphoinositol (16:1) [cell envelope]
   Genes: A0A0A8L1Q5_9SACH

265. PI phospholipase B (1-18:0, 2-18:1), cell envelope (No1)
   1-phosphatidyl-1D-myo-inositol (1-18:0, 2-18:1) [cell envelope] + H2O [cell envelope] + 1.4065e-07 prot_A0A0A8L1Q5 [cytoplasm] → H+ [cell envelope] + oleate [cell envelope] + 1-acylglycerophosphoinositol (18:0) [cell envelope]
   Genes: A0A0A8L1Q5_9SACH

266. PI phospholipase B (1-18:1, 2-18:1), cell envelope (No1)
   1-phosphatidyl-1D-myo-inositol (1-18:1, 2-18:1) [cell envelope] + H2O [cell envelope] + 1.4065e-07 prot_A0A0A8L1Q5 [cytoplasm] → H+ [cell envelope] + oleate [cell envelope] + 1-acylglycerophosphoinositol (18:1) [cell envelope]
   Genes: A0A0A8L1Q5_9SACH

267. PC phospholipase D (1-16:0, 2-16:1), cell envelope (No1)
   phosphatidylcholine (1-16:0, 2-16:1) [cell envelope] + H2O [cell envelope] + 0.00029869 prot_A0A0A8LBA1 [cytoplasm] → choline [cell envelope] + H+ [cell envelope] + phosphatidate (1-16:0, 2-16:1) [cell envelope]
   Genes: A0A0A8LBA1_9SACH

268. PC phospholipase D (1-16:1, 2-16:1), cell envelope (No1)
   H2O [cell envelope] + phosphatidylcholine (1-16:1, 2-16:1) [cell envelope] + 0.00029869 prot_A0A0A8LBA1 [cytoplasm] → choline [cell envelope] + H+ [cell envelope] + phosphatidate (1-16:1, 2-16:1) [cell envelope]
   Genes: A0A0A8LBA1_9SACH

269. PC phospholipase D (1-18:0, 2-16:1), cell envelope (No1)
   H2O [cell envelope] + phosphatidylcholine (1-18:0, 2-16:1) [cell envelope] + 0.00029869 prot_A0A0A8LBA1 [cytoplasm] → choline [cell envelope] + H+ [cell envelope] + phosphatidate (1-18:0, 2-16:1) [cell envelope]
   Genes: A0A0A8LBA1_9SACH

270. PC phospholipase D (1-18:1, 2-16:1), cell envelope (No1)
   H2O [cell envelope] + phosphatidylcholine (1-18:1, 2-16:1) [cell envelope] + 0.00029869 prot_A0A0A8LBA1 [cytoplasm] → choline [cell envelope] + H+ [cell envelope] + phosphatidate (1-18:1, 2-16:1) [cell envelope]
   Genes: A0A0A8LBA1_9SACH

271. PC phospholipase D (1-16:0, 2-18:1), cell envelope (No1)
   H2O [cell envelope] + phosphatidylcholine (1-16:0, 2-18:1) [cell envelope] + 0.00029869 prot_A0A0A8LBA1 [cytoplasm] → choline [cell envelope] + H+ [cell envelope] + phosphatidate (1-16:0, 2-18:1) [cell envelope]
   Genes: A0A0A8LBA1_9SACH

272. PC phospholipase D (1-16:1, 2-18:1), cell envelope (No1)
   H2O [cell envelope] + phosphatidylcholine (1-16:1, 2-18:1) [cell envelope] + 0.00029869 prot_A0A0A8LBA1 [cytoplasm] → choline [cell envelope] + H+ [cell envelope] + phosphatidate (1-16:1, 2-18:1) [cell envelope]
   Genes: A0A0A8LBA1_9SACH

273. PC phospholipase D (1-18:0, 2-18:1), cell envelope (No1)
   H2O [cell envelope] + phosphatidylcholine (1-18:0, 2-18:1) [cell envelope] + 0.00029869 prot_A0A0A8LBA1 [cytoplasm] → choline [cell envelope] + H+ [cell envelope] + phosphatidate (1-18:0, 2-18:1) [cell envelope]
   Genes: A0A0A8LBA1_9SACH

274. PC phospholipase D (1-18:1, 2-18:1), cell envelope (No1)
   H2O [cell envelope] + phosphatidylcholine (1-18:1, 2-18:1) [cell envelope] + 0.00029869 prot_A0A0A8LBA1 [cytoplasm] → choline [cell envelope] + H+ [cell envelope] + phosphatidate (1-18:1, 2-18:1) [cell envelope]
   Genes: A0A0A8LBA1_9SACH

275. TAG lipase (1-16:0, 2-16:1, 3-16:0), lipid particle (arm)
   triglyceride (1-16:0, 2-16:1, 3-16:0) + H2O → pmet_r_3264  (lipid particle)
   Genes: A0A0A8LAC7_9SACH or A0A0A8KYY9_9SACH or A0A0A8KZ20_9SACH or A0A0A8L222_9SACH

276. TAG lipase (1-16:0, 2-16:1, 3-16:0), lipid particle (No1)
   pmet_r_3264 [lipid particle] + 0.00015579 prot_A0A0A8LAC7 [cytoplasm] → H+ [lipid particle] + palmitate [lipid particle] + diglyceride (1-16:0, 2-16:1) [lipid particle]
   Genes: A0A0A8LAC7_9SACH

277. TAG lipase (1-16:0, 2-16:1, 3-16:0), lipid particle (No2)
   0.00015579 prot_A0A0A8KYY9 [cytoplasm] + pmet_r_3264 [lipid particle] → H+ [lipid particle] + palmitate [lipid particle] + diglyceride (1-16:0, 2-16:1) [lipid particle]
   Genes: A0A0A8KYY9_9SACH

278. TAG lipase (1-16:0, 2-16:1, 3-16:0), lipid particle (No3)
   pmet_r_3264 [lipid particle] + 0.00015579 prot_A0A0A8KZ20 [cytoplasm] → H+ [lipid particle] + palmitate [lipid particle] + diglyceride (1-16:0, 2-16:1) [lipid particle]
   Genes: A0A0A8KZ20_9SACH

279. TAG lipase (1-16:0, 2-16:1, 3-16:0), lipid particle (No4)
   pmet_r_3264 [lipid particle] + 0.00015579 prot_A0A0A8L222 [cytoplasm] → H+ [lipid particle] + palmitate [lipid particle] + diglyceride (1-16:0, 2-16:1) [lipid particle]
   Genes: A0A0A8L222_9SACH

280. TAG lipase (1-16:0, 2-16:1, 3-16:1), lipid particle (arm)
   triglyceride (1-16:0, 2-16:1, 3-16:1) + H2O → pmet_r_3265  (lipid particle)
   Genes: A0A0A8LAC7_9SACH or A0A0A8KYY9_9SACH or A0A0A8KZ20_9SACH

281. TAG lipase (1-16:0, 2-16:1, 3-16:1), lipid particle (No1)
   0.00015579 prot_A0A0A8LAC7 [cytoplasm] + pmet_r_3265 [lipid particle] → H+ [lipid particle] + palmitoleate [lipid particle] + diglyceride (1-16:0, 2-16:1) [lipid particle]
   Genes: A0A0A8LAC7_9SACH

282. TAG lipase (1-16:0, 2-16:1, 3-16:1), lipid particle (No2)
   0.00015579 prot_A0A0A8KYY9 [cytoplasm] + pmet_r_3265 [lipid particle] → H+ [lipid particle] + palmitoleate [lipid particle] + diglyceride (1-16:0, 2-16:1) [lipid particle]
   Genes: A0A0A8KYY9_9SACH

283. TAG lipase (1-16:0, 2-16:1, 3-16:1), lipid particle (No3)
   0.00015579 prot_A0A0A8KZ20 [cytoplasm] + pmet_r_3265 [lipid particle] → H+ [lipid particle] + palmitoleate [lipid particle] + diglyceride (1-16:0, 2-16:1) [lipid particle]
   Genes: A0A0A8KZ20_9SACH

284. TAG lipase (1-16:0, 2-16:1, 3-18:0), lipid particle (arm)
   triglyceride (1-16:0, 2-16:1, 3-18:0) + H2O → pmet_r_3266  (lipid particle)
   Genes: A0A0A8LAC7_9SACH or A0A0A8KYY9_9SACH or A0A0A8KZ20_9SACH

285. TAG lipase (1-16:0, 2-16:1, 3-18:0), lipid particle (No1)
   0.00015579 prot_A0A0A8LAC7 [cytoplasm] + pmet_r_3266 [lipid particle] → H+ [lipid particle] + stearate [lipid particle] + diglyceride (1-16:0, 2-16:1) [lipid particle]
   Genes: A0A0A8LAC7_9SACH

286. TAG lipase (1-16:0, 2-16:1, 3-18:0), lipid particle (No2)
   0.00015579 prot_A0A0A8KYY9 [cytoplasm] + pmet_r_3266 [lipid particle] → H+ [lipid particle] + stearate [lipid particle] + diglyceride (1-16:0, 2-16:1) [lipid particle]
   Genes: A0A0A8KYY9_9SACH

287. TAG lipase (1-16:0, 2-16:1, 3-18:0), lipid particle (No3)
   0.00015579 prot_A0A0A8KZ20 [cytoplasm] + pmet_r_3266 [lipid particle] → H+ [lipid particle] + stearate [lipid particle] + diglyceride (1-16:0, 2-16:1) [lipid particle]
   Genes: A0A0A8KZ20_9SACH

288. TAG lipase (1-16:0, 2-16:1, 3-18:1), lipid particle (arm)
   triglyceride (1-16:0, 2-16:1, 3-18:1) + H2O → pmet_r_3267  (lipid particle)
   Genes: A0A0A8LAC7_9SACH or A0A0A8KYY9_9SACH or A0A0A8KZ20_9SACH

289. TAG lipase (1-16:0, 2-16:1, 3-18:1), lipid particle (No1)
   0.00015579 prot_A0A0A8LAC7 [cytoplasm] + pmet_r_3267 [lipid particle] → H+ [lipid particle] + oleate [lipid particle] + diglyceride (1-16:0, 2-16:1) [lipid particle]
   Genes: A0A0A8LAC7_9SACH

290. TAG lipase (1-16:0, 2-16:1, 3-18:1), lipid particle (No2)
   0.00015579 prot_A0A0A8KYY9 [cytoplasm] + pmet_r_3267 [lipid particle] → H+ [lipid particle] + oleate [lipid particle] + diglyceride (1-16:0, 2-16:1) [lipid particle]
   Genes: A0A0A8KYY9_9SACH

291. TAG lipase (1-16:0, 2-16:1, 3-18:1), lipid particle (No3)
   0.00015579 prot_A0A0A8KZ20 [cytoplasm] + pmet_r_3267 [lipid particle] → H+ [lipid particle] + oleate [lipid particle] + diglyceride (1-16:0, 2-16:1) [lipid particle]
   Genes: A0A0A8KZ20_9SACH

292. TAG lipase (1-16:1, 2-16:1, 3-16:0), lipid particle (arm)
   triglyceride (1-16:1, 2-16:1, 3-16:0) + H2O → pmet_r_3268  (lipid particle)
   Genes: A0A0A8LAC7_9SACH or A0A0A8KYY9_9SACH or A0A0A8KZ20_9SACH

293. TAG lipase (1-16:1, 2-16:1, 3-16:0), lipid particle (No1)
   0.00015579 prot_A0A0A8LAC7 [cytoplasm] + pmet_r_3268 [lipid particle] → H+ [lipid particle] + palmitate [lipid particle] + diglyceride (1-16:1, 2-16:1) [lipid particle]
   Genes: A0A0A8LAC7_9SACH

294. TAG lipase (1-16:1, 2-16:1, 3-16:0), lipid particle (No2)
   0.00015579 prot_A0A0A8KYY9 [cytoplasm] + pmet_r_3268 [lipid particle] → H+ [lipid particle] + palmitate [lipid particle] + diglyceride (1-16:1, 2-16:1) [lipid particle]
   Genes: A0A0A8KYY9_9SACH

295. TAG lipase (1-16:1, 2-16:1, 3-16:0), lipid particle (No3)
   0.00015579 prot_A0A0A8KZ20 [cytoplasm] + pmet_r_3268 [lipid particle] → H+ [lipid particle] + palmitate [lipid particle] + diglyceride (1-16:1, 2-16:1) [lipid particle]
   Genes: A0A0A8KZ20_9SACH

296. TAG lipase (1-16:1, 2-16:1, 3-16:1), lipid particle (arm)
   triglyceride (1-16:1, 2-16:1, 3-16:1) + H2O → pmet_r_3269  (lipid particle)
   Genes: A0A0A8LAC7_9SACH or A0A0A8KYY9_9SACH or A0A0A8KZ20_9SACH

297. TAG lipase (1-16:1, 2-16:1, 3-16:1), lipid particle (No1)
   0.00015579 prot_A0A0A8LAC7 [cytoplasm] + pmet_r_3269 [lipid particle] → H+ [lipid particle] + palmitoleate [lipid particle] + diglyceride (1-16:1, 2-16:1) [lipid particle]
   Genes: A0A0A8LAC7_9SACH

298. TAG lipase (1-16:1, 2-16:1, 3-16:1), lipid particle (No2)
   0.00015579 prot_A0A0A8KYY9 [cytoplasm] + pmet_r_3269 [lipid particle] → H+ [lipid particle] + palmitoleate [lipid particle] + diglyceride (1-16:1, 2-16:1) [lipid particle]
   Genes: A0A0A8KYY9_9SACH

299. TAG lipase (1-16:1, 2-16:1, 3-16:1), lipid particle (No3)
   0.00015579 prot_A0A0A8KZ20 [cytoplasm] + pmet_r_3269 [lipid particle] → H+ [lipid particle] + palmitoleate [lipid particle] + diglyceride (1-16:1, 2-16:1) [lipid particle]
   Genes: A0A0A8KZ20_9SACH

300. TAG lipase (1-16:1, 2-16:1, 3-18:0), lipid particle (arm)
   triglyceride (1-16:1, 2-16:1, 3-18:0) + H2O → pmet_r_3270  (lipid particle)
   Genes: A0A0A8LAC7_9SACH or A0A0A8KYY9_9SACH or A0A0A8KZ20_9SACH

301. TAG lipase (1-16:1, 2-16:1, 3-18:0), lipid particle (No1)
   0.00015579 prot_A0A0A8LAC7 [cytoplasm] + pmet_r_3270 [lipid particle] → H+ [lipid particle] + stearate [lipid particle] + diglyceride (1-16:1, 2-16:1) [lipid particle]
   Genes: A0A0A8LAC7_9SACH

302. TAG lipase (1-16:1, 2-16:1, 3-18:0), lipid particle (No2)
   0.00015579 prot_A0A0A8KYY9 [cytoplasm] + pmet_r_3270 [lipid particle] → H+ [lipid particle] + stearate [lipid particle] + diglyceride (1-16:1, 2-16:1) [lipid particle]
   Genes: A0A0A8KYY9_9SACH

303. TAG lipase (1-16:1, 2-16:1, 3-18:0), lipid particle (No3)
   0.00015579 prot_A0A0A8KZ20 [cytoplasm] + pmet_r_3270 [lipid particle] → H+ [lipid particle] + stearate [lipid particle] + diglyceride (1-16:1, 2-16:1) [lipid particle]
   Genes: A0A0A8KZ20_9SACH

304. TAG lipase (1-16:1, 2-16:1, 3-18:1), lipid particle (arm)
   triglyceride (1-16:1, 2-16:1, 3-18:1) + H2O → pmet_r_3271  (lipid particle)
   Genes: A0A0A8LAC7_9SACH or A0A0A8KYY9_9SACH or A0A0A8KZ20_9SACH

305. TAG lipase (1-16:1, 2-16:1, 3-18:1), lipid particle (No1)
   0.00015579 prot_A0A0A8LAC7 [cytoplasm] + pmet_r_3271 [lipid particle] → H+ [lipid particle] + oleate [lipid particle] + diglyceride (1-16:1, 2-16:1) [lipid particle]
   Genes: A0A0A8LAC7_9SACH

306. TAG lipase (1-16:1, 2-16:1, 3-18:1), lipid particle (No2)
   0.00015579 prot_A0A0A8KYY9 [cytoplasm] + pmet_r_3271 [lipid particle] → H+ [lipid particle] + oleate [lipid particle] + diglyceride (1-16:1, 2-16:1) [lipid particle]
   Genes: A0A0A8KYY9_9SACH

307. TAG lipase (1-16:1, 2-16:1, 3-18:1), lipid particle (No3)
   0.00015579 prot_A0A0A8KZ20 [cytoplasm] + pmet_r_3271 [lipid particle] → H+ [lipid particle] + oleate [lipid particle] + diglyceride (1-16:1, 2-16:1) [lipid particle]
   Genes: A0A0A8KZ20_9SACH

308. TAG lipase (1-18:0, 2-16:1, 3-16:0), lipid particle (arm)
   triglyceride (1-18:0, 2-16:1, 3-16:0) + H2O → pmet_r_3272  (lipid particle)
   Genes: A0A0A8LAC7_9SACH or A0A0A8KYY9_9SACH or A0A0A8KZ20_9SACH

309. TAG lipase (1-18:0, 2-16:1, 3-16:0), lipid particle (No1)
   0.00015579 prot_A0A0A8LAC7 [cytoplasm] + pmet_r_3272 [lipid particle] → H+ [lipid particle] + palmitate [lipid particle] + diglyceride (1-18:0, 2-16:1) [lipid particle]
   Genes: A0A0A8LAC7_9SACH

310. TAG lipase (1-18:0, 2-16:1, 3-16:0), lipid particle (No2)
   0.00015579 prot_A0A0A8KYY9 [cytoplasm] + pmet_r_3272 [lipid particle] → H+ [lipid particle] + palmitate [lipid particle] + diglyceride (1-18:0, 2-16:1) [lipid particle]
   Genes: A0A0A8KYY9_9SACH

311. TAG lipase (1-18:0, 2-16:1, 3-16:0), lipid particle (No3)
   0.00015579 prot_A0A0A8KZ20 [cytoplasm] + pmet_r_3272 [lipid particle] → H+ [lipid particle] + palmitate [lipid particle] + diglyceride (1-18:0, 2-16:1) [lipid particle]
   Genes: A0A0A8KZ20_9SACH

312. TAG lipase (1-18:0, 2-16:1, 3-16:1), lipid particle (arm)
   triglyceride (1-18:0, 2-16:1, 3-16:1) + H2O → pmet_r_3273  (lipid particle)
   Genes: A0A0A8LAC7_9SACH or A0A0A8KYY9_9SACH or A0A0A8KZ20_9SACH

313. TAG lipase (1-18:0, 2-16:1, 3-16:1), lipid particle (No1)
   0.00015579 prot_A0A0A8LAC7 [cytoplasm] + pmet_r_3273 [lipid particle] → H+ [lipid particle] + palmitoleate [lipid particle] + diglyceride (1-18:0, 2-16:1) [lipid particle]
   Genes: A0A0A8LAC7_9SACH

314. TAG lipase (1-18:0, 2-16:1, 3-16:1), lipid particle (No2)
   0.00015579 prot_A0A0A8KYY9 [cytoplasm] + pmet_r_3273 [lipid particle] → H+ [lipid particle] + palmitoleate [lipid particle] + diglyceride (1-18:0, 2-16:1) [lipid particle]
   Genes: A0A0A8KYY9_9SACH

315. TAG lipase (1-18:0, 2-16:1, 3-16:1), lipid particle (No3)
   0.00015579 prot_A0A0A8KZ20 [cytoplasm] + pmet_r_3273 [lipid particle] → H+ [lipid particle] + palmitoleate [lipid particle] + diglyceride (1-18:0, 2-16:1) [lipid particle]
   Genes: A0A0A8KZ20_9SACH

316. TAG lipase (1-18:0, 2-16:1, 3-18:0), lipid particle (arm)
   triglyceride (1-18:0, 2-16:1, 3-18:0) + H2O → pmet_r_3274  (lipid particle)
   Genes: A0A0A8LAC7_9SACH or A0A0A8KYY9_9SACH or A0A0A8KZ20_9SACH

317. TAG lipase (1-18:0, 2-16:1, 3-18:0), lipid particle (No1)
   0.00015579 prot_A0A0A8LAC7 [cytoplasm] + pmet_r_3274 [lipid particle] → H+ [lipid particle] + stearate [lipid particle] + diglyceride (1-18:0, 2-16:1) [lipid particle]
   Genes: A0A0A8LAC7_9SACH

318. TAG lipase (1-18:0, 2-16:1, 3-18:0), lipid particle (No2)
   0.00015579 prot_A0A0A8KYY9 [cytoplasm] + pmet_r_3274 [lipid particle] → H+ [lipid particle] + stearate [lipid particle] + diglyceride (1-18:0, 2-16:1) [lipid particle]
   Genes: A0A0A8KYY9_9SACH

319. TAG lipase (1-18:0, 2-16:1, 3-18:0), lipid particle (No3)
   0.00015579 prot_A0A0A8KZ20 [cytoplasm] + pmet_r_3274 [lipid particle] → H+ [lipid particle] + stearate [lipid particle] + diglyceride (1-18:0, 2-16:1) [lipid particle]
   Genes: A0A0A8KZ20_9SACH

320. TAG lipase (1-18:0, 2-16:1, 3-18:1), lipid particle (arm)
   triglyceride (1-18:0, 2-16:1, 3-18:1) + H2O → pmet_r_3275  (lipid particle)
   Genes: A0A0A8LAC7_9SACH or A0A0A8KYY9_9SACH or A0A0A8KZ20_9SACH

321. TAG lipase (1-18:0, 2-16:1, 3-18:1), lipid particle (No1)
   0.00015579 prot_A0A0A8LAC7 [cytoplasm] + pmet_r_3275 [lipid particle] → H+ [lipid particle] + oleate [lipid particle] + diglyceride (1-18:0, 2-16:1) [lipid particle]
   Genes: A0A0A8LAC7_9SACH

322. TAG lipase (1-18:0, 2-16:1, 3-18:1), lipid particle (No2)
   0.00015579 prot_A0A0A8KYY9 [cytoplasm] + pmet_r_3275 [lipid particle] → H+ [lipid particle] + oleate [lipid particle] + diglyceride (1-18:0, 2-16:1) [lipid particle]
   Genes: A0A0A8KYY9_9SACH

323. TAG lipase (1-18:0, 2-16:1, 3-18:1), lipid particle (No3)
   0.00015579 prot_A0A0A8KZ20 [cytoplasm] + pmet_r_3275 [lipid particle] → H+ [lipid particle] + oleate [lipid particle] + diglyceride (1-18:0, 2-16:1) [lipid particle]
   Genes: A0A0A8KZ20_9SACH

324. TAG lipase (1-18:1, 2-16:1, 3-16:0), lipid particle (arm)
   triglyceride (1-18:1, 2-16:1, 3-16:0) + H2O → pmet_r_3276  (lipid particle)
   Genes: A0A0A8LAC7_9SACH or A0A0A8KYY9_9SACH or A0A0A8KZ20_9SACH

325. TAG lipase (1-18:1, 2-16:1, 3-16:0), lipid particle (No1)
   0.00015579 prot_A0A0A8LAC7 [cytoplasm] + pmet_r_3276 [lipid particle] → H+ [lipid particle] + palmitate [lipid particle] + diglyceride (1-18:1, 2-16:1) [lipid particle]
   Genes: A0A0A8LAC7_9SACH

326. TAG lipase (1-18:1, 2-16:1, 3-16:0), lipid particle (No2)
   0.00015579 prot_A0A0A8KYY9 [cytoplasm] + pmet_r_3276 [lipid particle] → H+ [lipid particle] + palmitate [lipid particle] + diglyceride (1-18:1, 2-16:1) [lipid particle]
   Genes: A0A0A8KYY9_9SACH

327. TAG lipase (1-18:1, 2-16:1, 3-16:0), lipid particle (No3)
   0.00015579 prot_A0A0A8KZ20 [cytoplasm] + pmet_r_3276 [lipid particle] → H+ [lipid particle] + palmitate [lipid particle] + diglyceride (1-18:1, 2-16:1) [lipid particle]
   Genes: A0A0A8KZ20_9SACH

328. TAG lipase (1-18:1, 2-16:1, 3-16:1), lipid particle (arm)
   triglyceride (1-18:1, 2-16:1, 3-16:1) + H2O → pmet_r_3277  (lipid particle)
   Genes: A0A0A8LAC7_9SACH or A0A0A8KYY9_9SACH or A0A0A8KZ20_9SACH

329. TAG lipase (1-18:1, 2-16:1, 3-16:1), lipid particle (No1)
   0.00015579 prot_A0A0A8LAC7 [cytoplasm] + pmet_r_3277 [lipid particle] → H+ [lipid particle] + palmitoleate [lipid particle] + diglyceride (1-18:1, 2-16:1) [lipid particle]
   Genes: A0A0A8LAC7_9SACH

330. TAG lipase (1-18:1, 2-16:1, 3-16:1), lipid particle (No2)
   0.00015579 prot_A0A0A8KYY9 [cytoplasm] + pmet_r_3277 [lipid particle] → H+ [lipid particle] + palmitoleate [lipid particle] + diglyceride (1-18:1, 2-16:1) [lipid particle]
   Genes: A0A0A8KYY9_9SACH

331. TAG lipase (1-18:1, 2-16:1, 3-16:1), lipid particle (No3)
   0.00015579 prot_A0A0A8KZ20 [cytoplasm] + pmet_r_3277 [lipid particle] → H+ [lipid particle] + palmitoleate [lipid particle] + diglyceride (1-18:1, 2-16:1) [lipid particle]
   Genes: A0A0A8KZ20_9SACH

332. TAG lipase (1-18:1, 2-16:1, 3-18:0), lipid particle (arm)
   triglyceride (1-18:1, 2-16:1, 3-18:0) + H2O → pmet_r_3278  (lipid particle)
   Genes: A0A0A8LAC7_9SACH or A0A0A8KYY9_9SACH or A0A0A8KZ20_9SACH

333. TAG lipase (1-18:1, 2-16:1, 3-18:0), lipid particle (No1)
   0.00015579 prot_A0A0A8LAC7 [cytoplasm] + pmet_r_3278 [lipid particle] → H+ [lipid particle] + stearate [lipid particle] + diglyceride (1-18:1, 2-16:1) [lipid particle]
   Genes: A0A0A8LAC7_9SACH

334. TAG lipase (1-18:1, 2-16:1, 3-18:0), lipid particle (No2)
   0.00015579 prot_A0A0A8KYY9 [cytoplasm] + pmet_r_3278 [lipid particle] → H+ [lipid particle] + stearate [lipid particle] + diglyceride (1-18:1, 2-16:1) [lipid particle]
   Genes: A0A0A8KYY9_9SACH

335. TAG lipase (1-18:1, 2-16:1, 3-18:0), lipid particle (No3)
   0.00015579 prot_A0A0A8KZ20 [cytoplasm] + pmet_r_3278 [lipid particle] → H+ [lipid particle] + stearate [lipid particle] + diglyceride (1-18:1, 2-16:1) [lipid particle]
   Genes: A0A0A8KZ20_9SACH

336. TAG lipase (1-18:1, 2-16:1, 3-18:1), lipid particle (arm)
   triglyceride (1-18:1, 2-16:1, 3-18:1) + H2O → pmet_r_3279  (lipid particle)
   Genes: A0A0A8LAC7_9SACH or A0A0A8KYY9_9SACH or A0A0A8KZ20_9SACH

337. TAG lipase (1-18:1, 2-16:1, 3-18:1), lipid particle (No1)
   0.00015579 prot_A0A0A8LAC7 [cytoplasm] + pmet_r_3279 [lipid particle] → H+ [lipid particle] + oleate [lipid particle] + diglyceride (1-18:1, 2-16:1) [lipid particle]
   Genes: A0A0A8LAC7_9SACH

338. TAG lipase (1-18:1, 2-16:1, 3-18:1), lipid particle (No2)
   0.00015579 prot_A0A0A8KYY9 [cytoplasm] + pmet_r_3279 [lipid particle] → H+ [lipid particle] + oleate [lipid particle] + diglyceride (1-18:1, 2-16:1) [lipid particle]
   Genes: A0A0A8KYY9_9SACH

339. TAG lipase (1-18:1, 2-16:1, 3-18:1), lipid particle (No3)
   0.00015579 prot_A0A0A8KZ20 [cytoplasm] + pmet_r_3279 [lipid particle] → H+ [lipid particle] + oleate [lipid particle] + diglyceride (1-18:1, 2-16:1) [lipid particle]
   Genes: A0A0A8KZ20_9SACH

340. TAG lipase (1-16:0, 2-18:1, 3-16:0), lipid particle (arm)
   triglyceride (1-16:0, 2-18:1, 3-16:0) + H2O → pmet_r_3280  (lipid particle)
   Genes: A0A0A8LAC7_9SACH or A0A0A8KYY9_9SACH or A0A0A8KZ20_9SACH

341. TAG lipase (1-16:0, 2-18:1, 3-16:0), lipid particle (No1)
   0.00015579 prot_A0A0A8LAC7 [cytoplasm] + pmet_r_3280 [lipid particle] → H+ [lipid particle] + palmitate [lipid particle] + diglyceride (1-16:0, 2-18:1) [lipid particle]
   Genes: A0A0A8LAC7_9SACH

342. TAG lipase (1-16:0, 2-18:1, 3-16:0), lipid particle (No2)
   0.00015579 prot_A0A0A8KYY9 [cytoplasm] + pmet_r_3280 [lipid particle] → H+ [lipid particle] + palmitate [lipid particle] + diglyceride (1-16:0, 2-18:1) [lipid particle]
   Genes: A0A0A8KYY9_9SACH

343. TAG lipase (1-16:0, 2-18:1, 3-16:0), lipid particle (No3)
   0.00015579 prot_A0A0A8KZ20 [cytoplasm] + pmet_r_3280 [lipid particle] → H+ [lipid particle] + palmitate [lipid particle] + diglyceride (1-16:0, 2-18:1) [lipid particle]
   Genes: A0A0A8KZ20_9SACH

344. TAG lipase (1-16:0, 2-18:1, 3-16:1), lipid particle (arm)
   triglyceride (1-16:0, 2-18:1, 3-16:1) + H2O → pmet_r_3281  (lipid particle)
   Genes: A0A0A8LAC7_9SACH or A0A0A8KYY9_9SACH or A0A0A8KZ20_9SACH

345. TAG lipase (1-16:0, 2-18:1, 3-16:1), lipid particle (No1)
   0.00015579 prot_A0A0A8LAC7 [cytoplasm] + pmet_r_3281 [lipid particle] → H+ [lipid particle] + palmitoleate [lipid particle] + diglyceride (1-16:0, 2-18:1) [lipid particle]
   Genes: A0A0A8LAC7_9SACH

346. TAG lipase (1-16:0, 2-18:1, 3-16:1), lipid particle (No2)
   0.00015579 prot_A0A0A8KYY9 [cytoplasm] + pmet_r_3281 [lipid particle] → H+ [lipid particle] + palmitoleate [lipid particle] + diglyceride (1-16:0, 2-18:1) [lipid particle]
   Genes: A0A0A8KYY9_9SACH

347. TAG lipase (1-16:0, 2-18:1, 3-16:1), lipid particle (No3)
   0.00015579 prot_A0A0A8KZ20 [cytoplasm] + pmet_r_3281 [lipid particle] → H+ [lipid particle] + palmitoleate [lipid particle] + diglyceride (1-16:0, 2-18:1) [lipid particle]
   Genes: A0A0A8KZ20_9SACH

348. TAG lipase (1-16:0, 2-18:1, 3-18:0), lipid particle (arm)
   triglyceride (1-16:0, 2-18:1, 3-18:0) + H2O → pmet_r_3282  (lipid particle)
   Genes: A0A0A8LAC7_9SACH or A0A0A8KYY9_9SACH or A0A0A8KZ20_9SACH

349. TAG lipase (1-16:0, 2-18:1, 3-18:0), lipid particle (No1)
   0.00015579 prot_A0A0A8LAC7 [cytoplasm] + pmet_r_3282 [lipid particle] → H+ [lipid particle] + stearate [lipid particle] + diglyceride (1-16:0, 2-18:1) [lipid particle]
   Genes: A0A0A8LAC7_9SACH

350. TAG lipase (1-16:0, 2-18:1, 3-18:0), lipid particle (No2)
   0.00015579 prot_A0A0A8KYY9 [cytoplasm] + pmet_r_3282 [lipid particle] → H+ [lipid particle] + stearate [lipid particle] + diglyceride (1-16:0, 2-18:1) [lipid particle]
   Genes: A0A0A8KYY9_9SACH

351. TAG lipase (1-16:0, 2-18:1, 3-18:0), lipid particle (No3)
   0.00015579 prot_A0A0A8KZ20 [cytoplasm] + pmet_r_3282 [lipid particle] → H+ [lipid particle] + stearate [lipid particle] + diglyceride (1-16:0, 2-18:1) [lipid particle]
   Genes: A0A0A8KZ20_9SACH

352. TAG lipase (1-16:0, 2-18:1, 3-18:1), lipid particle (arm)
   triglyceride (1-16:0, 2-18:1, 3-18:1) + H2O → pmet_r_3283  (lipid particle)
   Genes: A0A0A8LAC7_9SACH or A0A0A8KYY9_9SACH or A0A0A8KZ20_9SACH

353. TAG lipase (1-16:0, 2-18:1, 3-18:1), lipid particle (No1)
   0.00015579 prot_A0A0A8LAC7 [cytoplasm] + pmet_r_3283 [lipid particle] → H+ [lipid particle] + oleate [lipid particle] + diglyceride (1-16:0, 2-18:1) [lipid particle]
   Genes: A0A0A8LAC7_9SACH

354. TAG lipase (1-16:0, 2-18:1, 3-18:1), lipid particle (No2)
   0.00015579 prot_A0A0A8KYY9 [cytoplasm] + pmet_r_3283 [lipid particle] → H+ [lipid particle] + oleate [lipid particle] + diglyceride (1-16:0, 2-18:1) [lipid particle]
   Genes: A0A0A8KYY9_9SACH

355. TAG lipase (1-16:0, 2-18:1, 3-18:1), lipid particle (No3)
   0.00015579 prot_A0A0A8KZ20 [cytoplasm] + pmet_r_3283 [lipid particle] → H+ [lipid particle] + oleate [lipid particle] + diglyceride (1-16:0, 2-18:1) [lipid particle]
   Genes: A0A0A8KZ20_9SACH

356. TAG lipase (1-16:1, 2-18:1, 3-16:0), lipid particle (arm)
   triglyceride (1-16:1, 2-18:1, 3-16:0) + H2O → pmet_r_3284  (lipid particle)
   Genes: A0A0A8LAC7_9SACH or A0A0A8KYY9_9SACH or A0A0A8KZ20_9SACH

357. TAG lipase (1-16:1, 2-18:1, 3-16:0), lipid particle (No1)
   0.00015579 prot_A0A0A8LAC7 [cytoplasm] + pmet_r_3284 [lipid particle] → H+ [lipid particle] + palmitate [lipid particle] + diglyceride (1-16:1, 2-18:1) [lipid particle]
   Genes: A0A0A8LAC7_9SACH

358. TAG lipase (1-16:1, 2-18:1, 3-16:0), lipid particle (No2)
   0.00015579 prot_A0A0A8KYY9 [cytoplasm] + pmet_r_3284 [lipid particle] → H+ [lipid particle] + palmitate [lipid particle] + diglyceride (1-16:1, 2-18:1) [lipid particle]
   Genes: A0A0A8KYY9_9SACH

359. TAG lipase (1-16:1, 2-18:1, 3-16:0), lipid particle (No3)
   0.00015579 prot_A0A0A8KZ20 [cytoplasm] + pmet_r_3284 [lipid particle] → H+ [lipid particle] + palmitate [lipid particle] + diglyceride (1-16:1, 2-18:1) [lipid particle]
   Genes: A0A0A8KZ20_9SACH

360. TAG lipase (1-16:1, 2-18:1, 3-16:1), lipid particle (arm)
   triglyceride (1-16:1, 2-18:1, 3-16:1) + H2O → pmet_r_3285  (lipid particle)
   Genes: A0A0A8LAC7_9SACH or A0A0A8KYY9_9SACH or A0A0A8KZ20_9SACH

361. TAG lipase (1-16:1, 2-18:1, 3-16:1), lipid particle (No1)
   0.00015579 prot_A0A0A8LAC7 [cytoplasm] + pmet_r_3285 [lipid particle] → H+ [lipid particle] + palmitoleate [lipid particle] + diglyceride (1-16:1, 2-18:1) [lipid particle]
   Genes: A0A0A8LAC7_9SACH

362. TAG lipase (1-16:1, 2-18:1, 3-16:1), lipid particle (No2)
   0.00015579 prot_A0A0A8KYY9 [cytoplasm] + pmet_r_3285 [lipid particle] → H+ [lipid particle] + palmitoleate [lipid particle] + diglyceride (1-16:1, 2-18:1) [lipid particle]
   Genes: A0A0A8KYY9_9SACH

363. TAG lipase (1-16:1, 2-18:1, 3-16:1), lipid particle (No3)
   0.00015579 prot_A0A0A8KZ20 [cytoplasm] + pmet_r_3285 [lipid particle] → H+ [lipid particle] + palmitoleate [lipid particle] + diglyceride (1-16:1, 2-18:1) [lipid particle]
   Genes: A0A0A8KZ20_9SACH

Subsystem: Glycerophospholipid metabolism